One subsystem of m9-EX_glc_e7.44-osmotic_stress_60minContext_Model (extrevaro/e-merlin), a genome-scale metabolic model of Pseudomonas putida KT2440: 34 reactions and 9 genes.
The model file names no subsystems; reactions are grouped by the subsystem or pathway that their identifiers have in BiGG, VMH, KEGG or MetaCyc, so a group may be only a fragment of its pathway.

1. Calcium (Ca+2) transport via diffusion (extracellular to periplasm), EC 3.6.3.8
   Calcium [extracellular space] <=> Calcium [periplasm]

2. L-Cysteinylglycine transport via diffusion (extracellular to periplasm)
   Cys Gly C5H10N2O3S [extracellular space] <=> Cys Gly C5H10N2O3S [periplasm]
   Genes: PP_0883

3. Copper (Cu+2) transport via diffusion (extracellular to periplasm)
   Copper [extracellular space] <=> Copper [periplasm]

4. Iron (II) transport via diffusion (extracellular to periplasm)
   Fe2+ [extracellular space] <=> Fe2+ [periplasm]

5. D-fructose transport via diffusion (extracellular to periplasm)
   D-Fructose [extracellular space] <=> D-Fructose [periplasm]
   Genes: PP_1019 or PP_1445 or PP_3570

6. Glucose transport via diffusion (extracellular to periplasm)
   D-Glucose [extracellular space] <=> D-Glucose [periplasm]
   Genes: PP_1019 or PP_1445 or PP_3570

7. L-glutamine transport via diffusion (extracellular to periplasm)
   L-Glutamine [extracellular space] <=> L-Glutamine [periplasm]
   Genes: PP_0883

8. L-glutamate transport via diffusion (extracellular to periplasm)
   L-Glutamate [extracellular space] <=> L-Glutamate [periplasm]
   Genes: PP_0883

9. Glycerol transport via diffusion (extracellular to periplasm)
   Glycerol [extracellular space] <=> Glycerol [periplasm]
   Genes: PP_1019 or PP_1445

10. Glycine transport via diffusion (extracellular to periplasm)
   Glycine [extracellular space] <=> Glycine [periplasm]
   Genes: PP_0883

11. H2O transport via diffusion (extracellular to periplasm)
   H2O [extracellular space] <=> H2O [periplasm]
   Genes: PP_s0001

12. L-histidine transport via diffusion (extracellular to periplasm)
   L-Histidine [extracellular space] <=> L-Histidine [periplasm]
   Genes: PP_0799

13. Hexanoate transport via diffusion (extracellular to periplasm)
   Hexanoate (n-C6:0) [extracellular space] => Hexanoate (n-C6:0) [periplasm]
   Genes: PP_1689

14. Proton transport via diffusion (extracellular to periplasm)
   H+ [extracellular space] <=> H+ [periplasm]

15. Potassium transport via diffusion (extracellular to periplasm)
   Potassium [extracellular space] <=> Potassium [periplasm]

16. L-alanyl-L-glutamate transport via diffusion (extracellular to periplasm)
   L-alanine-L-glutamate [extracellular space] <=> L-alanine-L-glutamate [periplasm]
   Genes: PP_0883

17. Magnesium (Mg+2) transport via diffusion (extracellular to periplasm)
   Magnesium [extracellular space] <=> Magnesium [periplasm]

18. Manganese (Mn+2) transport via diffusion (extracellular to periplasm)
   Manganese [extracellular space] <=> Manganese [periplasm]

19. Sodium transport via diffusion (extracellular to periplasm)
   Sodium [extracellular space] <=> Sodium [periplasm]

20. Ammonia transport via diffusion (extracellular to periplasm)
   Ammonium [extracellular space] <=> Ammonium [periplasm]

21. Nickel transport via diffusion (extracellular to periplasm)
   Nickel [extracellular space] <=> Nickel [periplasm]

22. Oxygen transport via diffusion (extracellular to periplasm)
   O2 [extracellular space] <=> O2 [periplasm]
   Genes: PP_s0001

23. Octanoate transport via diffusion (extracellular to periplasm)
   Octanoate (n-C8:0) [extracellular space] => Octanoate (n-C8:0) [periplasm]
   Genes: PP_1689

24. Phosphate transport via diffusion (extracellular to periplasm)
   Phosphate [extracellular space] <=> Phosphate [periplasm]
   Genes: PP_0037

25. L-Prolinylglycine transport via diffusion (extracellular to periplasm)
   L-Prolinylglycine [extracellular space] <=> L-Prolinylglycine [periplasm]
   Genes: PP_0883

26. L-proline transport via diffusion (extracellular to periplasm)
   L-Proline [extracellular space] <=> L-Proline [periplasm]
   Genes: PP_5250

27. Quinate transport via diffusion (extracellular to periplasm)
   Quinate [extracellular space] <=> Quinate [periplasm]
   Genes: PP_3570

28. Sulfate transport via diffusion (extracellular to periplasm)
   Sulfate [extracellular space] <=> Sulfate [periplasm]

29. Zinc (Zn+2) transport via diffusion (extracellular to periplasm)
   Zinc [extracellular space] <=> Zinc [periplasm]

30. D-alanyl-D-alanine (DalaDala) transport via diffusion (extracellular to periplasm)
   D-Alanyl-D-alanine [extracellular space] <=> D-Alanyl-D-alanine [periplasm]
   Genes: PP_0883

31. Chloride (Cl-1) transport via diffusion (extracellular to periplasm)
   Chloride [extracellular space] <=> Chloride [periplasm]

32. CO2 transport via diffusion (extracellular to periplasm)
   CO2 [extracellular space] <=> CO2 [periplasm]
   Genes: PP_s0001

33. Cobalt (Co+2) transport via diffusion (extracellular to periplasm)
   Co2+ [extracellular space] <=> Co2+ [periplasm]

34. Decanoate transport via diffusion (extracellular to periplasm)
   Decanoate (n-C10:0) [extracellular space] => Decanoate (n-C10:0) [periplasm]
   Genes: PP_1689

Subsystem: Transport, Outer Membrane Porin